One subsystem of AGORA2 Enterococcus faecalis Com1, a genome-scale metabolic model of Enterococcus faecalis Com1, version 2.01: 11 reactions and 10 genes.

1. aspartate kinase, irreversible
   L-aspartate + ATP -> 4-Phospho-L-aspartate + ADP  (cytosol)
   Genes: 1158671.3.357.peg

2. aspartate-semialdehyde dehydrogenase, EC 1.2.1.11
   L-Aspartate 4-semialdehyde + NADP+ + phosphate <-> 4-Phospho-L-aspartate + H+ + NADPH  (cytosol)
   Genes: 1158671.3.1198_2.peg

3. glycine cleavage complex, EC 2.1.2.10
   S-Aminomethyldihydrolipoylprotein + 5,6,7,8-Tetrahydrofolate -> Dihydrolipolprotein + 5,10-Methylenetetrahydrofolate + Ammonium  (cytosol)
   Genes: unknown gene and UO1_RS14530

4. glycine-cleavage complex, EC 1.8.1.4
   Dihydrolipolprotein + NAD+ -> H+ + Lipoylprotein + NADH  (cytosol)
   Genes: (unknown gene and UO1_RS14530) or (unknown gene and UO1_RS14530 and unknown gene)

5. Glycine Hydroxymethyltransferase, Reversible, EC 2.1.2.1
   L-serine + 5,6,7,8-Tetrahydrofolate <-> Glycine + H2O + 5,10-Methylenetetrahydrofolate  (cytosol)
   Genes: 1158671.3.2178.peg

6. homoserine dehydrogenase (NADH), EC 1.1.1.3
   L-homoserine + NAD+ <-> L-Aspartate 4-semialdehyde + H+ + NADH  (cytosol)
   Genes: 1158671.3.2088.peg

7. homoserine dehydrogenase (NADPH), EC 1.1.1.3
   L-homoserine + NADP+ <-> L-Aspartate 4-semialdehyde + H+ + NADPH  (cytosol)
   Genes: 1158671.3.2088.peg

8. homoserine kinase, EC 2.7.1.39
   ATP + L-homoserine -> ADP + H+ + O-phosphonato-L-homoserine(2-)  (cytosol)
   Genes: 1158671.3.2086_6.peg

9. Threonine Synthase, EC 4.2.3.1
   H2O + O-phosphonato-L-homoserine(2-) -> phosphate + L-threonine  (cytosol)
   Genes: 1158671.3.2087.peg

10. 3-Phospho-D-glycerateNAD+ 2-oxidoreductase, EC 1.1.1.95
   3-Phospho-D-glycerate + NAD+ <-> 3-phosphonatooxypyruvate(3-) + H+ + NADH  (cytosol)
   Genes: 1158671.3.2536.peg or 1158671.3.2743.peg

11. serine-pyruvate aminotransferase, EC 2.6.1.51
   Pyruvate + L-serine <-> L-alanine + 3-hydroxypyruvate  (cytosol)
   Genes: UO1_RS16735 and UO1_RS16735

Subsystem: Glycine, serine, alanine, and threonine metabolism